ecoli_k12_genome (kshitijtandon/fisabio-gapseq-workshop): pyrimidine ribonucleosides salvage II
Organism: an organism or community that the file does not name
5 reactions and 4 genes.

1. Cytidine aminohydrolase, EC 3.5.4.5, 3.5.4.14
   H2O + H+ + Cytidine -> NH3 + Uridine  (cytosol)
   Genes: NP_416648.1

2. Uridine ribohydrolase, EC 3.2.2.3
   H2O + Uridine <-> Uracil + D-Ribose  (cytosol)
   Genes: NP_414555.1 or NP_415183.1 or NP_417021.1

3. Uridine ribohydrolase, EC 3.2.2.3
   H2O + Uridine <-> Uracil + beta-D-Ribofuranose  (cytosol)
   Genes: NP_414555.1 or NP_415183.1 or NP_417021.1

4. Deoxycytidine aminohydrolase, EC 3.5.4.5, 3.5.4.14
   H2O + H+ + Deoxycytidine -> NH3 + Deoxyuridine  (cytosol)
   Genes: NP_416648.1

5. 5'-deoxy-5-fluorocytidine aminohydrolase, EC 3.5.4.5, 3.5.4.14
   H2O + H+ + 5'-Deoxy-5-fluorocytidine -> NH3 + Doxifluridine  (cytosol)
   Genes: NP_416648.1

Genes: NP_414555.1, NP_415183.1, NP_417021.1, NP_416648.1